# Metabolic pathways - Aeribacillus composti (part 5 of 7)
KEGG pathway acop01100
Organism: Aeribacillus composti (Prokaryotes > Bacteria > Bacilli > Aeribacillus)
Projected from a reference pathway through KEGG orthologs, so not all of it need apply to this organism.

## Further reactions
* 2-Aminomuconate semialdehyde <=> 2-Aminomuconate. 2-Aminomuconate semialdehyde + NAD+ + H2O <=> 2-Aminomuconate + H+ + NADH (R03889, EC 1.2.1.32). Catalysed by aminomuconate-semialdehyde/2-hydroxymuconate-6-semialdehyde dehydrogenase: RI196_01670.
* 5,10-Methylenetetrahydrofolate <=> 5-Methyltetrahydrofolate. 5-Methyltetrahydrofolate + NAD+ <=> 5,10-Methylenetetrahydrofolate + NADH + H+ (R07168, EC 1.5.1.54). Catalysed by methionine synthase / methylenetetrahydrofolate reductase (NADH): RI196_05310.
* 2-Oxo-3-hydroxy-4-phosphobutanoate <=> O-Phospho-4-hydroxy-L-threonine. O-Phospho-4-hydroxy-L-threonine + 2-Oxoglutarate <=> 2-Oxo-3-hydroxy-4-phosphobutanoate + L-Glutamate (R05085, EC 2.6.1.52). Catalysed by phosphoserine aminotransferase: serC.
* Thiamin monophosphate <=> Thiamine. Thiamin monophosphate + H2O <=> Thiamine + Orthophosphate (R02135, EC 3.1.3.100). Catalysed by ribosome biogenesis GTPase / thiamine phosphate phosphatase: rsgA (RI196_10950).
* UDP-N-acetyl-alpha-D-glucosamine <=> UDP-2-acetamido-2,6-dideoxy-beta-L-arabino-hexos-4-ulose. UDP-N-acetyl-alpha-D-glucosamine <=> UDP-2-acetamido-2,6-dideoxy-beta-L-arabino-hexos-4-ulose + H2O (R09697, EC 4.2.1.115). Catalysed by UDP-N-acetylglucosamine 4,6-dehydratase: pseB (RI196_02830).
* 2-trans,6-trans-Farnesal <=> Farnesoic acid. 2-trans,6-trans-Farnesal + NAD+ + H2O <=> Farnesoic acid + NADH + H+ (R08146, EC 1.2.1.3). Catalysed by aldehyde dehydrogenase (NAD+): RI196_08415, RI196_08625, RI196_09750, RI196_14795.
* L-Threonine <=> 2-Oxobutanoate. L-Threonine <=> 2-Oxobutanoate + Ammonia (R00996, EC 4.3.1.19). Catalysed by threonine dehydratase: ilvA.
* 7,8-Dihydroneopterin 3'-triphosphate <=> 6-Pyruvoyltetrahydropterin. 7,8-Dihydroneopterin 3'-triphosphate <=> 6-Pyruvoyltetrahydropterin + Triphosphate (R04286, EC 4.2.3.12). Catalysed by 6-pyruvoyltetrahydropterin/6-carboxytetrahydropterin synthase: queD.
* Ammonia <=> L-Glutamine. ATP + L-Glutamate + Ammonia <=> ADP + Orthophosphate + L-Glutamine (R00253, EC 6.3.1.2). Catalysed by glutamine synthetase: glnT (RI196_06350), glnA (RI196_10300).
* (2R)-3-Sulfolactate <=> 3-Sulfopyruvate. (2R)-3-Sulfolactate + NAD+ <=> 3-Sulfopyruvate + NADH + H+ (R07136, EC 1.1.1.37). Catalysed by malate dehydrogenase: RI196_08715, mdh.
* D-Mannonate <=> 2-Dehydro-3-deoxy-D-gluconate. D-Mannonate <=> 2-Dehydro-3-deoxy-D-gluconate + H2O (R05606, EC 4.2.1.8). Catalysed by mannonate dehydratase: RI196_10095.
* D-glycero-beta-D-manno-Heptose 1,7-bisphosphate <=> D-glycero-beta-D-manno-Heptose 1-phosphate. D-glycero-beta-D-manno-Heptose 1,7-bisphosphate + H2O <=> D-glycero-beta-D-manno-Heptose 1-phosphate + Orthophosphate (R05647, EC 3.1.3.82). Catalysed by D-glycero-D-manno-heptose 1,7-bisphosphate phosphatase: RI196_06760.
* 3-Oxopropanoate <=> Acetyl-CoA. 3-Oxopropanoate + CoA + NAD+ <=> Acetyl-CoA + CO2 + NADH + H+ (R00705, EC 1.2.1.18, 1.2.1.27). Catalysed by malonate-semialdehyde dehydrogenase (acetylating) / methylmalonate-semialdehyde dehydrogenase: iolA (RI196_02190).
* 3-Oxopropanoate <=> Acetyl-CoA. 3-Oxopropanoate + CoA + NADP+ <=> Acetyl-CoA + CO2 + NADPH + H+ (R00706, EC 1.2.1.18). Catalysed by malonate-semialdehyde dehydrogenase (acetylating) / methylmalonate-semialdehyde dehydrogenase: iolA.
* O-Phospho-L-homoserine <=> L-Threonine. O-Phospho-L-homoserine + H2O <=> L-Threonine + Orthophosphate (R01466, EC 4.2.3.1). Catalysed by threonine synthase: thrC (RI196_04385).
* Cyclohexane-1-carboxylate <=> Cyclohexane-1-carbonyl-CoA. Cyclohexane-1-carboxylate + CoA + ATP <=> Cyclohexane-1-carbonyl-CoA + AMP + Diphosphate (R05620, EC 6.2.1.-). Catalysed by cyclohexanecarboxylate-CoA ligase: RI196_06255.
* Ascorbate <=> L-Ascorbate 6-phosphate. Protein N(pi)-phospho-L-histidine + Ascorbate <=> Protein histidine + L-Ascorbate 6-phosphate (R07671, EC 2.7.1.194). Catalysed by ascorbate PTS system EIIA or EIIAB component: RI196_09195, RI196_18155; ascorbate PTS system EIIB component: RI196_09205; ascorbate PTS system EIIC component: RI196_09210.
* 3-Aminopropanal <=> beta-Alanine. 3-Aminopropanal + NAD+ + H2O <=> beta-Alanine + NADH + H+ (R00904, EC 1.2.1.3). Catalysed by aldehyde dehydrogenase (NAD+): RI196_08415, RI196_08625, RI196_09750, RI196_14795.
* 8-Amino-7-(carboxyamino)nonanoate <=> Dethiobiotin. 8-Amino-7-(carboxyamino)nonanoate + ATP <=> Dethiobiotin + ADP + Orthophosphate (R12934, EC 6.3.3.3). Catalysed by dethiobiotin synthetase: bioD.
* Decaprenol phosphate + UDP-N-acetyl-D-glucosamine <=> GlcNAc-pyrophosphoryldecaprenol. UDP-N-acetyl-D-glucosamine + Decaprenol phosphate <=> UMP + GlcNAc-pyrophosphoryldecaprenol (R12075, EC 2.7.8.35). Catalysed by UDP-GlcNAc:undecaprenyl-phosphate/decaprenyl-phosphate GlcNAc-1-phosphate transferase: RI196_02725.
* 1D-myo-Inositol 3-phosphate <=> myo-Inositol. 1D-myo-Inositol 3-phosphate + H2O <=> myo-Inositol + Orthophosphate (R01187, EC 3.1.3.25). Catalysed by myo-inositol-1(or 4)-monophosphatase: RI196_01685, RI196_08090.
* N4-Acetylaminobutanal <=> 4-Acetamidobutanoate. N4-Acetylaminobutanal + NAD+ + H2O <=> 4-Acetamidobutanoate + NADH + H+ (R05050, EC 1.2.1.3). Catalysed by aldehyde dehydrogenase (NAD+): RI196_08415, RI196_08625, RI196_09750, RI196_14795.
* D-arabino-Hex-3-ulose 6-phosphate <=> D-Fructose 6-phosphate (R05339, EC 5.3.1.27). Catalysed by 6-phospho-3-hexuloisomerase: hxlB (RI196_18165).
* D-Galactose <=> alpha-D-Galactose (R10619, EC 5.1.3.3). Catalysed by aldose 1-epimerase: RI196_17185.
* 1-Acyl-sn-glycerol 3-phosphate <=> Phosphatidate. Phosphatidate + CoA <=> 1-Acyl-sn-glycerol 3-phosphate + Acyl-CoA (R02241, EC 2.3.1.51). Catalysed by 1-acyl-sn-glycerol-3-phosphate acyltransferase: RI196_09625, RI196_11815.
* [Lipoyl-carrier protein E2]-N6-octanoyl-L-lysine <=> Enzyme N6-(dihydrolipoyl)lysine. [Lipoyl-carrier protein E2]-N6-octanoyl-L-lysine + [Fe-S] cluster scaffold protein carrying a [4Fe-4S]2+ cluster + 2 S-Adenosyl-L-methionine + 2 Reduced [2Fe-2S] ferredoxin + 8 H+ <=> Enzyme N6-(dihydrolipoyl)lysine + [Fe-S] cluster scaffold protein + 2 Hydrogen sulfide + 4 Fe2+ + 2 L-Methionine + 2 5'-Deoxyadenosine + 2 Oxidized [2Fe-2S] ferredoxin (R12423, EC 2.8.1.8). Catalysed by lipoyl synthase: lipA.
* 2,5-Dioxopentanoate <=> 2-Oxoglutarate. 2,5-Dioxopentanoate + NADP+ + H2O <=> 2-Oxoglutarate + NADPH + H+ (R00264, EC 1.2.1.3). Catalysed by aldehyde dehydrogenase (NAD+): RI196_08415, RI196_08625, RI196_09750, RI196_14795.
* (S)-1-Pyrroline-5-carboxylate <=> L-Proline. L-Proline + NAD+ <=> (S)-1-Pyrroline-5-carboxylate + NADH + H+ (R01248, EC 1.5.1.2). Catalysed by pyrroline-5-carboxylate reductase: proC.
* D-glycero-alpha-D-manno-Heptose 1,7-bisphosphate <=> D-glycero-alpha-D-manno-Heptose 1-phosphate. D-glycero-alpha-D-manno-Heptose 1,7-bisphosphate + H2O <=> D-glycero-alpha-D-manno-Heptose 1-phosphate + Orthophosphate (R09771, EC 3.1.3.83). Catalysed by D-glycero-D-manno-heptose 1,7-bisphosphate phosphatase: RI196_06760.
* Benzyl alcohol <=> Benzaldehyde. Benzyl alcohol + NAD+ <=> Benzaldehyde + NADH + H+ (R01763, EC 1.1.1.90). Catalysed by aryl-alcohol dehydrogenase: RI196_02910, RI196_05990.
* Phosphatidate <=> CDP-diacylglycerol. CTP + Phosphatidate <=> Diphosphate + CDP-diacylglycerol (R01799, EC 2.7.7.41). Catalysed by phosphatidate cytidylyltransferase: RI196_10580.
* Fe-coproporphyrin III <=> Heme. Fe-coproporphyrin III + 2 S-Adenosyl-L-methionine <=> Heme + 2 CO2 + 2 5'-Deoxyadenosine + 2 L-Methionine (R12002, EC 1.3.98.6). Catalysed by AdoMet-dependent heme synthase: RI196_09445.
* L-Arogenate <=> L-Phenylalanine. L-Arogenate <=> L-Phenylalanine + H2O + CO2 (R00691, EC 4.2.1.51). Catalysed by prephenate dehydratase: pheA.
* Nitrite <=> Ammonia. Ammonia + 2 H2O + 6 Oxidized ferredoxin <=> Nitrite + 6 Reduced ferredoxin + 6 H+ (R00790, EC 1.7.7.1). Catalysed by ferredoxin-nitrite reductase: RI196_11035.
* D-Glucose 1-phosphate <=> D-Glucose 6-phosphate (R08639, EC 5.4.2.2). Catalysed by phosphoglucomutase: RI196_14645.
* Hexadecanoic acid <=> Palmitoyl-CoA. ATP + Hexadecanoic acid + CoA <=> AMP + Palmitoyl-CoA + Diphosphate (R01280, EC 6.2.1.3). Catalysed by long-chain-fatty-acid---CoA ligase: RI196_07385, RI196_13670.
* D-Ribose 5-phosphate <=> 5-Phospho-alpha-D-ribose 1-diphosphate. ATP + D-Ribose 5-phosphate <=> AMP + 5-Phospho-alpha-D-ribose 1-diphosphate (R01049, EC 2.7.6.1). Catalysed by ribose-phosphate pyrophosphokinase: RI196_00280.
* D-Ribose 5-phosphate + D-Glyceraldehyde 3-phosphate + L-Glutamine <=> Pyridoxal phosphate. D-Ribose 5-phosphate + D-Glyceraldehyde 3-phosphate + L-Glutamine <=> Pyridoxal phosphate + L-Glutamate + 3 H2O + Orthophosphate (R10089, EC 4.3.3.6). Catalysed by pyridoxal 5'-phosphate synthase pdxS subunit: pdxS (RI196_00080); pyridoxal 5'-phosphate synthase pdxT subunit: pdxT (RI196_00085).
* 2-Oxoadipate <=> Glutaryl-CoA. 2-Oxoadipate + CoA + NAD+ <=> Glutaryl-CoA + CO2 + NADH + H+ (R01933, EC 1.2.1.-). Catalysed by dihydrolipoyl dehydrogenase: lpdA; 2-oxoglutarate dehydrogenase E2 component (dihydrolipoamide succinyltransferase): odhB.
* Malonyl-[acyl-carrier protein] + Hexadecanoyl-[acp] <=> 3-Oxostearoyl-[acp]. Hexadecanoyl-[acp] + Malonyl-[acyl-carrier protein] <=> 3-Oxostearoyl-[acp] + Acyl-carrier protein + CO2 (R07762, EC 2.3.1.179). Catalysed by 3-oxoacyl-[acyl-carrier-protein] synthase II: fabF.
* 3-Oxostearoyl-[acp] <=> (3R)-3-Hydroxyoctadecanoyl-[acyl-carrier protein]. 3-Oxostearoyl-[acp] + NADPH + H+ <=> (3R)-3-Hydroxyoctadecanoyl-[acyl-carrier protein] + NADP+ (R07763, EC 1.1.1.100). Catalysed by 3-oxoacyl-[acyl-carrier protein] reductase: RI196_02590, RI196_02595, RI196_07095, RI196_07415, RI196_10420, fabG, RI196_13925.
* (3R)-3-Hydroxyoctadecanoyl-[acyl-carrier protein] <=> (2E)-Octadecenoyl-[acp]. (3R)-3-Hydroxyoctadecanoyl-[acyl-carrier protein] <=> (2E)-Octadecenoyl-[acp] + H2O (R07764, EC 2.3.1.-, 4.2.1.-). Catalysed by 3-hydroxyacyl-[acyl-carrier-protein] dehydratase: fabZ.
* (2E)-Octadecenoyl-[acp] <=> Octadecanoyl-[acyl-carrier protein]. (2E)-Octadecenoyl-[acp] + NADH + H+ <=> Octadecanoyl-[acyl-carrier protein] + NAD+ (R07765, EC 1.3.1.9). Catalysed by enoyl-[acyl-carrier protein] reductase I: fabI.
* Retinol <=> Retinal. Retinol + NAD+ <=> Retinal + NADH + H+ (R02124, EC 1.1.1.1). Catalysed by alcohol dehydrogenase, propanol-preferring: adhP (RI196_14790).
* CoA <=> Acyl-carrier protein. CoA + Apo-[acyl-carrier protein] <=> Adenosine 3',5'-bisphosphate + Acyl-carrier protein (R01625, EC 2.7.8.7). Catalysed by holo-[acyl-carrier protein] synthase: acpS (RI196_01895).
* Acetoacetyl-CoA <=> Acetoacetate. Succinyl-CoA + Acetoacetate <=> Succinate + Acetoacetyl-CoA (R00410, EC 2.8.3.5). Catalysed by 3-oxoacid CoA-transferase subunit A: RI196_03150; 3-oxoacid CoA-transferase subunit B: RI196_03145.
* Acetoacetyl-CoA <=> (S)-3-Hydroxybutanoyl-CoA. (S)-3-Hydroxybutanoyl-CoA + NADP+ <=> Acetoacetyl-CoA + NADPH + H+ (R01976, EC 1.1.1.157). Catalysed by 3-hydroxybutyryl-CoA dehydrogenase: RI196_03280, RI196_06425, RI196_06430.
* 3-Oxopropanoate <=> beta-Alanine. beta-Alanine + 2-Oxoglutarate <=> 3-Oxopropanoate + L-Glutamate (R00908, EC 2.6.1.19). Catalysed by 4-aminobutyrate aminotransferase / (S)-3-amino-2-methylpropionate transaminase / 5-aminovalerate transaminase: gabT.
* Propanoyl-CoA <=> Propanoyl phosphate. Propanoyl-CoA + Orthophosphate <=> Propanoyl phosphate + CoA (R00921, EC 2.3.1.8). Catalysed by phosphate acetyltransferase: pta.
* Propanoyl-CoA <=> 2-Methylacetoacetyl-CoA. Propanoyl-CoA + Acetyl-CoA <=> CoA + 2-Methylacetoacetyl-CoA (R00927, EC 2.3.1.16). Catalysed by acetyl-CoA acyltransferase: RI196_04225.
* Propanoyl-CoA <=> Enzyme N6-(S-propyldihydrolipoyl)lysine. Propanoyl-CoA + Enzyme N6-(dihydrolipoyl)lysine <=> CoA + Enzyme N6-(S-propyldihydrolipoyl)lysine (R10998, EC 2.3.1.168). Catalysed by 2-oxoisovalerate dehydrogenase E2 component (dihydrolipoyl transacylase): RI196_12340.
* L-Glutamate <=> L-Glutamine. L-Glutamine + H2O <=> L-Glutamate + Ammonia (R00256, EC 3.5.1.2, 6.3.5.5). Catalysed by glutaminase: glsA (RI196_15230); carbamoyl-phosphate synthase large subunit: RI196_02855, RI196_05380, carB; carbamoyl-phosphate synthase small subunit: RI196_05375, RI196_11080; phosphoribosylformylglycinamidine synthase subunit PurQ / glutaminase: purQ.
* 2-Oxoglutaramate <=> 2-Oxoglutarate. 2-Oxoglutaramate + H2O <=> 2-Oxoglutarate + Ammonia (R00269, EC 3.5.1.3). Catalysed by omega-amidase: RI196_15840.
* L-Glutamate <=> D-Glutamate (R00260, EC 5.1.1.3). Catalysed by glutamate racemase: racE (RI196_13610).
* 2-Oxoglutarate <=> L-Glutamate. 2 L-Glutamate + NADP+ <=> L-Glutamine + 2-Oxoglutarate + NADPH + H+ (R00114, EC 1.4.1.13). Catalysed by glutamate synthase (NADPH) large chain: gltB; glutamate synthase (NADPH) small chain: RI196_12305.
* 2-Oxoglutarate <=> L-Glutamate. L-Glutamate + NAD+ + H2O <=> 2-Oxoglutarate + Ammonia + NADH + H+ (R00243, EC 1.4.1.2). Catalysed by glutamate dehydrogenase: RI196_11860.
* Glyoxylate <=> Glycolate. Glycolate + NADP+ <=> Glyoxylate + NADPH + H+ (R00465, EC 1.1.1.79). Catalysed by glyoxylate/hydroxypyruvate/2-ketogluconate reductase: RI196_16920.
* (4R)-4-Hydroxy-2-oxoglutarate <=> L-erythro-4-Hydroxyglutamate. L-erythro-4-Hydroxyglutamate + 2-Oxoglutarate <=> (4R)-4-Hydroxy-2-oxoglutarate + L-Glutamate (R05052, EC 2.6.1.1). Catalysed by aspartate aminotransferase: RI196_11515.
* (4R)-4-Hydroxy-2-oxoglutarate <=> L-erythro-4-Hydroxyglutamate. D-Aspartate + (4R)-4-Hydroxy-2-oxoglutarate <=> Oxaloacetate + L-erythro-4-Hydroxyglutamate (R05053, EC 2.6.1.21). Catalysed by D-alanine transaminase: dat (RI196_06540).
* Glyoxylate <=> Glycolate. Glycolate + Acceptor <=> Glyoxylate + Reduced acceptor (R00476, EC 1.1.99.14). Catalysed by glycolate dehydrogenase FAD-linked subunit: RI196_01310, RI196_02265, glcD; glycolate dehydrogenase FAD-binding subunit: RI196_01300; glycolate dehydrogenase iron-sulfur subunit: RI196_01305, RI196_02260, RI196_05930.
* Pyridoxine <=> Pyridoxine phosphate. ATP + Pyridoxine <=> ADP + Pyridoxine phosphate (R01909, EC 2.7.1.35). Catalysed by pyridoxine kinase: RI196_17830.
* alpha-Aminopropiononitrile <=> Alanine. alpha-Aminopropiononitrile + 2 H2O <=> Alanine + Ammonia (R03542, EC 3.5.5.1). Catalysed by nitrilase: RI196_16015, RI196_16975.
* gamma-Amino-gamma-cyanobutanoate <=> Glutamate. gamma-Amino-gamma-cyanobutanoate + 2 H2O <=> Glutamate + Ammonia (R01887, EC 3.5.5.1). Catalysed by nitrilase: RI196_16015, RI196_16975.
* Acetate <=> Acetyl adenylate. ATP + Acetate <=> Diphosphate + Acetyl adenylate (R00316, EC 6.2.1.1). Catalysed by acetyl-CoA synthetase: acsA.
* Acetyl adenylate <=> Acetyl-CoA. Acetyl adenylate + CoA <=> AMP + Acetyl-CoA (R00236, EC 6.2.1.1). Catalysed by acetyl-CoA synthetase: acsA.
* Acetaldehyde <=> Acetate. Acetaldehyde + NAD+ + H2O <=> Acetate + NADH + H+ (R00710, EC 1.2.1.3). Catalysed by aldehyde dehydrogenase (NAD+): RI196_08415, RI196_08625, RI196_09750, RI196_14795.
* Acetyl phosphate <=> Acetate. Acetyl phosphate + H2O <=> Acetate + Orthophosphate (R00317, EC 3.6.1.7). Catalysed by acylphosphatase: RI196_12215.
* Pyruvate <=> (S)-Lactate. (S)-Lactate + NAD+ <=> Pyruvate + NADH + H+ (R00703, EC 1.1.1.27). Catalysed by L-lactate dehydrogenase: RI196_18255.
* Pyruvate <=> L-Cysteine. L-Cysteine + H2O <=> Hydrogen sulfide + Pyruvate + Ammonia (R00782, EC 4.4.1.1, 4.4.1.13). Catalysed by cystathionine gamma-lyase: RI196_15275; cysteine-S-conjugate beta-lyase: metC; cysteine-S-conjugate beta-lyase: RI196_04565.
* L-Cystine <=> Thiocysteine. L-Cystine + H2O <=> Pyruvate + Ammonia + Thiocysteine (R02408, EC 4.4.1.1, 4.4.1.13). Catalysed by cystathionine gamma-lyase: RI196_15275; cysteine-S-conjugate beta-lyase: metC; cysteine-S-conjugate beta-lyase: RI196_04565.
* L-Cysteate <=> 3-Sulfopyruvate. L-Cysteate + 2-Oxoglutarate <=> 3-Sulfopyruvate + L-Glutamate (R02433, EC 2.6.1.1). Catalysed by aspartate aminotransferase: RI196_11515.
* Pyruvate <=> D-Alanine. D-Alanine + 2-Oxoglutarate <=> Pyruvate + D-Glutamate (R01148, EC 2.6.1.21). Catalysed by D-alanine transaminase: dat.
* D-Alanine <=> D-Alanyl-D-alanine. ATP + 2 D-Alanine <=> ADP + Orthophosphate + D-Alanyl-D-alanine (R01150, EC 6.3.2.4). Catalysed by D-alanine-D-alanine ligase: RI196_01865.
* Pyruvate <=> D-Alanine. D-Amino acid + Pyruvate <=> 2-Oxo acid + D-Alanine (R01344, EC 2.6.1.21). Catalysed by D-alanine transaminase: dat.
* 3-Sulfinylpyruvate <=> 3-Sulfino-L-alanine. 3-Sulfino-L-alanine + 2-Oxoglutarate <=> 3-Sulfinylpyruvate + L-Glutamate (R02619, EC 2.6.1.1). Catalysed by aspartate aminotransferase: RI196_11515.
* L-Cysteine + [Enzyme]-cysteine <=> [Enzyme]-S-sulfanylcysteine. [Enzyme]-cysteine + L-Cysteine <=> [Enzyme]-S-sulfanylcysteine + L-Alanine (R07460, EC 2.8.1.7). Catalysed by cysteine desulfurase: RI196_13185, RI196_13345, RI196_14005.
* Mercaptopyruvate <=> L-Cysteine. L-Cysteine + 2-Oxoglutarate <=> Mercaptopyruvate + Glutamate (R00896, EC 2.6.1.1). Catalysed by aspartate aminotransferase: RI196_11515.
* Phosphoenolpyruvate <=> Pyruvate. Nucleoside triphosphate + Pyruvate <=> NDP + Phosphoenolpyruvate (R02320, EC 2.7.1.40). Catalysed by pyruvate kinase: pyk.
* Oxaloacetate <=> L-Aspartate. L-Aspartate + H2O + Oxygen <=> Oxaloacetate + Ammonia + Hydrogen peroxide (R00357, EC 1.4.3.16). Catalysed by L-aspartate oxidase: nadB.
* Oxaloacetate <=> Pyruvate. Oxaloacetate + 2 Sodium cation <=> Pyruvate + CO2 + 2 Sodium cation (R12212, EC 7.2.4.2). Catalysed by oxaloacetate decarboxylase (Na+ extruding) subunit alpha: RI196_10160.
* L-Threonine O-3-phosphate <=> D-1-Aminopropan-2-ol O-phosphate. L-Threonine O-3-phosphate <=> D-1-Aminopropan-2-ol O-phosphate + CO2 (R06530, EC 4.1.1.81). Catalysed by threonine-phosphate decarboxylase: cobD (RI196_06640).
* Glyoxylate <=> Glycolate. Glycolate + NAD+ <=> Glyoxylate + NADH + H+ (R00717, EC 1.1.1.26). Catalysed by glyoxylate reductase: RI196_04375.
* 2-Oxoglutarate <=> Succinyl-CoA. 2-Oxoglutarate + CoA + NAD+ <=> Succinyl-CoA + CO2 + NADH + H+ (R08549, EC 1.2.1.105). Catalysed by 2-oxoglutarate dehydrogenase E1 component: sucA; dihydrolipoyl dehydrogenase: lpdA; 2-oxoglutarate dehydrogenase E2 component (dihydrolipoamide succinyltransferase): odhB.
* D-Glutamate <=> D-Glutamine. D-Glutamine + H2O <=> D-Glutamate + Ammonia (R01579, EC 3.5.1.2). Catalysed by glutaminase: glsA; phosphoribosylformylglycinamidine synthase subunit PurQ / glutaminase: purQ.
* 2-Hydroxy-2,4-pentadienoate <=> 2-Hydroxy-6-oxoocta-2,4,7-trienoate. 2-Hydroxy-6-oxoocta-2,4,7-trienoate + H2O <=> 2-Hydroxy-2,4-pentadienoate + Acrylic acid (R05362, EC 3.7.1.9). Catalysed by 2-hydroxymuconate-semialdehyde hydrolase: RI196_07895.
* 2-Hydroxy-6-oxoocta-2,4,7-trienoate <=> 3-Vinylcatechol. 3-Vinylcatechol + Oxygen <=> 2-Hydroxy-6-oxoocta-2,4,7-trienoate (R05404, EC 1.13.11.2). Catalysed by catechol 2,3-dioxygenase: RI196_07890; catechol 2,3-dioxygenase: RI196_01825.
* 2-Methylpropanoyl-CoA <=> 2-Methylprop-2-enoyl-CoA. 2-Methylpropanoyl-CoA + Acceptor <=> 2-Methylprop-2-enoyl-CoA + Reduced acceptor (R02661, EC 1.3.8.7). Catalysed by acyl-CoA dehydrogenase: RI196_07410.
* (S)-3-Hydroxyisobutyrate <=> (S)-Methylmalonate semialdehyde. (S)-3-Hydroxyisobutyrate + NAD+ <=> (S)-Methylmalonate semialdehyde + NADH + H+ (R05066, EC 1.1.1.31). Catalysed by 3-hydroxyisobutyrate dehydrogenase: RI196_07100.
* (S)-Methylmalonate semialdehyde <=> Propanoyl-CoA. (S)-Methylmalonate semialdehyde + CoA + NAD+ <=> Propanoyl-CoA + CO2 + NADH + H+ (R00935, EC 1.2.1.27). Catalysed by malonate-semialdehyde dehydrogenase (acetylating) / methylmalonate-semialdehyde dehydrogenase: iolA.
* (S)-Methylmalonate semialdehyde <=> Methylmalonate. (S)-Methylmalonate semialdehyde + NAD+ + H2O <=> Methylmalonate + NADH + H+ (R03869, EC 1.2.1.3). Catalysed by aldehyde dehydrogenase (NAD+): RI196_08415, RI196_08625, RI196_09750, RI196_14795.
* (S)-Methylmalonate semialdehyde <=> L-3-Aminoisobutanoate. L-3-Aminoisobutanoate + 2-Oxoglutarate <=> (S)-Methylmalonate semialdehyde + L-Glutamate (R04188, EC 2.6.1.22). Catalysed by 4-aminobutyrate aminotransferase / (S)-3-amino-2-methylpropionate transaminase / 5-aminovalerate transaminase: gabT.
* 2-Methylpropanoyl-CoA <=> [Dihydrolipoyllysine-residue (2-methylpropanoyl)transferase] S-(2-methylpropanoyl)dihydrolipoyllysine. 2-Methylpropanoyl-CoA + Enzyme N6-(dihydrolipoyl)lysine <=> CoA + [Dihydrolipoyllysine-residue (2-methylpropanoyl)transferase] S-(2-methylpropanoyl)dihydrolipoyllysine (R02662, EC 2.3.1.168). Catalysed by 2-oxoisovalerate dehydrogenase E2 component (dihydrolipoyl transacylase): RI196_12340.
* D-Phenylalanine <=> Phenylpyruvate. D-Phenylalanine + 2-Oxoglutarate <=> Phenylpyruvate + D-Glutamate (R01582, EC 2.6.1.21). Catalysed by D-alanine transaminase: dat.
* 2-Phenylacetamide <=> Phenylacetic acid. 2-Phenylacetamide + H2O <=> Phenylacetic acid + Ammonia (R02540, EC 3.5.1.4). Catalysed by amidase: RI196_09035, RI196_09810.
* 2,5-Dihydroxybenzoate <=> Maleylpyruvate. 2,5-Dihydroxybenzoate + Oxygen <=> Maleylpyruvate (R02656, EC 1.13.11.4). Catalysed by gentisate 1,2-dioxygenase: RI196_03340, RI196_06240.
* 4-Hydroxyphenylacetate <=> 3,4-Dihydroxyphenylacetate. 4-Hydroxyphenylacetate + Oxygen + NADH + H+ <=> 3,4-Dihydroxyphenylacetate + NAD+ + H2O (R02698, EC 1.14.14.9). Catalysed by 4-hydroxyphenylacetate 3-monooxygenase: RI196_07870, hpaB (RI196_16905).
* 4-Hydroxy-3-methoxy-benzaldehyde <=> Vanillate. 4-Hydroxy-3-methoxy-benzaldehyde + NAD+ + H2O <=> Vanillate + NADH + H+ (R05699, EC 1.2.1.67). Catalysed by vanillin dehydrogenase: RI196_05995.
* Itaconate <=> Itaconyl-CoA. ATP + Itaconate + CoA <=> ADP + Orthophosphate + Itaconyl-CoA (R02404, EC 6.2.1.5). Catalysed by succinyl-CoA synthetase alpha subunit: sucD; succinyl-CoA synthetase beta subunit: sucC.
* Glycerone phosphate <=> Methylglyoxal. Glycerone phosphate <=> Methylglyoxal + Orthophosphate (R01016, EC 4.2.3.3). Catalysed by methylglyoxal synthase: mgsA (RI196_11560).
* 2-Deoxy-5-keto-D-gluconic acid 6-phosphate <=> 2-Deoxy-5-keto-D-gluconic acid. 2-Deoxy-5-keto-D-gluconic acid + ATP <=> 2-Deoxy-5-keto-D-gluconic acid 6-phosphate + ADP (R05661, EC 2.7.1.92). Catalysed by 5-dehydro-2-deoxygluconokinase: iolC (RI196_02200).
* D-Ribulose 5-phosphate <=> D-Ribitol 5-phosphate. D-Ribitol 5-phosphate + NADP+ <=> D-Ribulose 5-phosphate + NADPH + H+ (R01525, EC 1.1.1.405). Catalysed by ribitol-5-phosphate 2-dehydrogenase (NADP+): RI196_14780.
* D-Ribulose 5-phosphate <=> D-Ribulose. ATP + D-Ribulose <=> ADP + D-Ribulose 5-phosphate (R01526, EC 2.7.1.16, 2.7.1.47). Catalysed by L-ribulokinase: RI196_03135, RI196_14785; D-ribulokinase: RI196_01395.
* GTP <=> Guanosine 3'-diphosphate 5'-triphosphate. ATP + GTP <=> AMP + Guanosine 3'-diphosphate 5'-triphosphate (R00429, EC 2.7.6.5). Catalysed by GTP diphosphokinase / guanosine-3',5'-bis(diphosphate) 3'-diphosphatase: RI196_13235; GTP pyrophosphokinase: RI196_05515.
* Guanosine 3'-diphosphate 5'-triphosphate <=> Guanosine 3',5'-bis(diphosphate). Guanosine 3'-diphosphate 5'-triphosphate + H2O <=> Guanosine 3',5'-bis(diphosphate) + Orthophosphate (R03409, EC 3.6.1.11, 3.6.1.40). Catalysed by exopolyphosphatase / guanosine-5'-triphosphate,3'-diphosphate pyrophosphatase: ppx (RI196_08750).
* Guanosine 3',5'-bis(diphosphate) <=> GDP. Guanosine 3',5'-bis(diphosphate) + H2O <=> GDP + Diphosphate (R00336, EC 3.1.7.2). Catalysed by GTP diphosphokinase / guanosine-3',5'-bis(diphosphate) 3'-diphosphatase: RI196_13235.
* GDP <=> GTP. GTP + Pyruvate <=> GDP + Phosphoenolpyruvate (R00430, EC 2.7.1.40). Catalysed by pyruvate kinase: pyk.
* Guanine <=> GMP. GMP + Diphosphate <=> Guanine + 5-Phospho-alpha-D-ribose 1-diphosphate (R01229, EC 2.4.2.8). Catalysed by hypoxanthine phosphoribosyltransferase: hpt (RI196_00375).
* Xanthine <=> Xanthosine 5'-phosphate. Xanthosine 5'-phosphate + Diphosphate <=> Xanthine + 5-Phospho-alpha-D-ribose 1-diphosphate (R02142, EC 2.4.2.8). Catalysed by hypoxanthine phosphoribosyltransferase: hpt.
* Xanthosine 5'-phosphate <=> Xanthosine. Xanthosine 5'-phosphate + H2O <=> Xanthosine + Orthophosphate (R02719, EC 3.1.3.5). Catalysed by 5'/3'-nucleotidase: surE.
* Xanthosine <=> Xanthine. Xanthosine + Orthophosphate <=> Xanthine + alpha-D-Ribose 1-phosphate (R02297, EC 2.4.2.1). Catalysed by purine-nucleoside phosphorylase: RI196_12080; purine-nucleoside phosphorylase: deoD.
* dGTP <=> dGMP. dGTP + H2O <=> dGMP + Diphosphate (R01855, EC 3.6.1.-). Catalysed by XTP/dITP diphosphohydrolase: RI196_13595.
* Deoxyguanosine <=> dGMP. dGMP + H2O <=> Deoxyguanosine + Orthophosphate (R01968, EC 3.1.3.5). Catalysed by 5'/3'-nucleotidase: surE.
* Deoxyguanosine <=> Guanine. Deoxyguanosine + Orthophosphate <=> Guanine + 2-Deoxy-D-ribose 1-phosphate (R01969, EC 2.4.2.1). Catalysed by purine-nucleoside phosphorylase: RI196_12080; purine-nucleoside phosphorylase: deoD.
* Dihydrofolate <=> Folate. Dihydrofolate + NAD+ <=> Folate + NADH + H+ (R02235, EC 1.5.1.3). Catalysed by dihydrofolate reductase: RI196_08215.
* Folate <=> Tetrahydrofolate. Tetrahydrofolate + 2 NAD+ <=> Folate + 2 NADH + 2 H+ (R00937, EC 1.5.1.3). Catalysed by dihydrofolate reductase: RI196_08215.
* Tetrahydrofolate <=> 10-Formyltetrahydrofolate. 10-Formyltetrahydrofolate + H2O <=> Formate + Tetrahydrofolate (R00944, EC 3.5.1.10). Catalysed by formyltetrahydrofolate deformylase: purU (RI196_04160).
* Folinic acid <=> 5,10-Methenyltetrahydrofolate. ATP + Folinic acid + H+ <=> ADP + Orthophosphate + 5,10-Methenyltetrahydrofolate (R02301, EC 6.3.3.2). Catalysed by 5-formyltetrahydrofolate cyclo-ligase: RI196_12650, RI196_16790.
* Tetrahydrofolate <=> 10-Formyltetrahydrofolate. L-Methionyl-tRNA + 10-Formyltetrahydrofolate <=> Tetrahydrofolate + N-Formylmethionyl-tRNA (R03940, EC 2.1.2.9). Catalysed by methionyl-tRNA formyltransferase: fmt (RI196_10975).
* Tetrahydrofolate <=> 5,10-Methenyltetrahydrofolate. 5'-Phosphoribosylglycinamide + 5,10-Methenyltetrahydrofolate + H2O <=> 5'-Phosphoribosyl-N-formylglycinamide + Tetrahydrofolate (R04326, EC 2.1.2.2). Catalysed by phosphoribosylglycinamide formyltransferase 1: purN.
* Folate <=> Tetrahydrofolate. Tetrahydrofolate + 2 NADP+ <=> Folate + 2 NADPH + 2 H+ (R00940, EC 1.5.1.3). Catalysed by dihydrofolate reductase: RI196_08215.
* Dihydrofolate <=> Folate. Dihydrofolate + NADP+ <=> Folate + NADPH + H+ (R02236, EC 1.5.1.3). Catalysed by dihydrofolate reductase: RI196_08215.
* L-Methionine <=> Methanethiol. O-Acetyl-L-homoserine + Methanethiol <=> L-Methionine + Acetate (R00651, EC 2.5.1.49). Catalysed by O-acetylhomoserine (thiol)-lyase: RI196_06420.
* Adenosine <=> Adenine. Adenosine + Orthophosphate <=> Adenine + alpha-D-Ribose 1-phosphate (R01561, EC 2.4.2.1). Catalysed by purine-nucleoside phosphorylase: RI196_12080; purine-nucleoside phosphorylase: deoD; purine-nucleoside/S-methyl-5'-thioadenosine phosphorylase / adenosine deaminase: pgeF.
* AMP <=> Adenine. AMP + Diphosphate <=> Adenine + 5-Phospho-alpha-D-ribose 1-diphosphate (R00190, EC 2.4.2.7). Catalysed by adenine phosphoribosyltransferase: RI196_13240.
* dATP <=> dADP. dATP + Pyruvate <=> dADP + Phosphoenolpyruvate (R01138, EC 2.7.1.40). Catalysed by pyruvate kinase: pyk.
* dADP <=> dAMP. ATP + dAMP <=> ADP + dADP (R01547, EC 2.7.4.3). Catalysed by adenylate kinase: RI196_00865.
* dAMP <=> Deoxyadenosine. dAMP + H2O <=> Deoxyadenosine + Orthophosphate (R02088, EC 3.1.3.5). Catalysed by 5'/3'-nucleotidase: surE.
* Deoxyadenosine <=> Adenine. Deoxyadenosine + Orthophosphate <=> Adenine + 2-Deoxy-D-ribose 1-phosphate (R02557, EC 2.4.2.1). Catalysed by purine-nucleoside phosphorylase: RI196_12080; purine-nucleoside phosphorylase: deoD.
* Dimethyl sulfone <=> Methanesulfonic acid. Dimethyl sulfone + 2 Reduced FMN + 2 Oxygen <=> Methanesulfonic acid + Formaldehyde + 2 FMN + 2 H2O (R10203, EC 1.14.14.35). Catalysed by dimethylsulfone monooxygenase: sfnG (RI196_01560).
* Methanesulfonic acid <=> Sulfite. Methanesulfonic acid + Reduced FMN + Oxygen <=> FMN + Sulfite + H2O + Formaldehyde (R10206, EC 1.14.14.34, 1.14.14.5). Catalysed by FMN reductase: ssuE (RI196_01575), ssuE (RI196_14765); alkanesulfonate monooxygenase: ssuD (RI196_01225), ssuD (RI196_05170).
* L-Methionine <=> L-Methionine S-oxide. L-Methionine + Thioredoxin disulfide + H2O <=> L-Methionine S-oxide + Thioredoxin (R02025, EC 1.8.4.14). Catalysed by L-methionine (R)-S-oxide reductase: RI196_14035.
* Cob(I)yrinate a,c diamide <=> Adenosyl cobyrinate a,c diamide. Cob(I)yrinate a,c diamide + ATP <=> Adenosyl cobyrinate a,c diamide + Triphosphate (R05220, EC 2.5.1.17). Catalysed by cob(I)alamin adenosyltransferase: RI196_11930.
* 1-(5'-Phosphoribosyl)-5-amino-4-imidazolecarboxamide <=> 5-Amino-4-imidazolecarboxyamide. 1-(5'-Phosphoribosyl)-5-amino-4-imidazolecarboxamide + Diphosphate <=> 5-Amino-4-imidazolecarboxyamide + 5-Phospho-alpha-D-ribose 1-diphosphate (R04378, EC 2.4.2.7). Catalysed by adenine phosphoribosyltransferase: RI196_13240.
* Hypoxanthine <=> Adenine. Adenine + H2O <=> Hypoxanthine + Ammonia (R01244, EC 3.5.4.2). Catalysed by adenine deaminase: RI196_06505, ade (RI196_07755), RI196_16700.
* Hypoxanthine <=> Deoxyinosine. Deoxyinosine + Orthophosphate <=> Hypoxanthine + 2-Deoxy-D-ribose 1-phosphate (R02748, EC 2.4.2.1). Catalysed by purine-nucleoside phosphorylase: RI196_12080; purine-nucleoside phosphorylase: deoD.
* IMP <=> Hypoxanthine. IMP + Diphosphate <=> Hypoxanthine + 5-Phospho-alpha-D-ribose 1-diphosphate (R01132, EC 2.4.2.8). Catalysed by hypoxanthine phosphoribosyltransferase: hpt.
* Dimethylallyl diphosphate <=> tRNA containing 6-isopentenyladenosine. Dimethylallyl diphosphate + tRNA adenine <=> Diphosphate + tRNA containing 6-isopentenyladenosine (R01122, EC 2.5.1.75). Catalysed by tRNA dimethylallyltransferase: miaA (RI196_10335).
* 3-Methyl-2-oxobutanoic acid <=> [Dihydrolipoyllysine-residue (2-methylpropanoyl)transferase] S-(2-methylpropanoyl)dihydrolipoyllysine. 3-Methyl-2-oxobutanoic acid + Enzyme N6-(lipoyl)lysine <=> [Dihydrolipoyllysine-residue (2-methylpropanoyl)transferase] S-(2-methylpropanoyl)dihydrolipoyllysine + CO2 (R01701, EC 1.2.4.4). Catalysed by 2-oxoisovalerate dehydrogenase E1 component subunit alpha: RI196_12350; 2-oxoisovalerate dehydrogenase E1 component subunit beta: RI196_12345.
* 2-Oxobutanoate <=> 2-(alpha-Hydroxypropyl)thiamine diphosphate. 2-Oxobutanoate + Thiamin diphosphate <=> 2-(alpha-Hydroxypropyl)thiamine diphosphate + CO2 (R10996, EC 1.2.4.4). Catalysed by 2-oxoisovalerate dehydrogenase E1 component subunit alpha: RI196_12350; 2-oxoisovalerate dehydrogenase E1 component subunit beta: RI196_12345.
